cardiolipin biosynthesis III in an organism or community that the file does not name
Subsystem of L_lactis_3A (DriesClose/Validation-PaRMMoSaHN), a genome-scale metabolic model of an organism or community that the file does not name. It holds 33 reactions and 1 gene.

1. CDPdiacylglycerol:sn-glycerol-3-phosphate 3-phosphatidyltransferase, EC 2.7.8.5
   Glycerol-3-phosphate + CDP-diacylglycerol <-> CMP + Phosphatidylglycerophosphate  (cytosol)
   Genes: EABAIN_10965

2. Phosphatidylglycerophosphate phosphohydrolase, EC 3.1.3.27
   H2O + Phosphatidylglycerophosphate -> Phosphate + H+ + Phosphatidylglycerol  (cytosol)

3. Phosphatidylglycerol phosphate phosphatase (Ecoli), EC 3.1.3.27
   H2O + Phosphatidylglycerophosphate -> Phosphate + H+ + Phospatidylglycerol (Ecoli)  (cytosol)

4. Phosphatidylglycerol synthase (n-C12:0), EC 2.7.8.5
   Glycerol-3-phosphate + CDP-1,2-didodecanoylglycerol -> CMP + Phosphatidylglycerophosphate didodecanoyl  (cytosol)
   Genes: EABAIN_10965

5. phosphatidylglycerol phosphate phosphatase (n-C14:0), EC 3.1.3.27
   H2O + Phosphatidylglycerophosphate didodecanoyl -> Phosphate + H+ + Phosphatidylglycerol didodecanoyl  (cytosol)

6. Phosphatidylglycerol synthase (n-C14:0), EC 2.7.8.5
   Glycerol-3-phosphate + CDP-1,2-ditetradecanoylglycerol -> CMP + Phosphatidylglycerophosphate ditetradecanoyl  (cytosol)
   Genes: EABAIN_10965

7. phosphatidylglycerol phosphate phosphatase (n-C14:0), EC 3.1.3.27
   H2O + Phosphatidylglycerophosphate ditetradecanoyl -> Phosphate + H+ + Phosphatidylglycerol ditetradecanoyl  (cytosol)

8. Phosphatidylglycerol synthase (n-C14:1), EC 2.7.8.5
   Glycerol-3-phosphate + CDP-1,2-ditetradec-7-enoylglycerol -> CMP + Phosphatidylglycerophosphate ditetradec-7-enoyl  (cytosol)
   Genes: EABAIN_10965

9. phosphatidylglycerol phosphate phosphatase (n-C14:1), EC 3.1.3.27
   H2O + Phosphatidylglycerophosphate ditetradec-7-enoyl -> Phosphate + H+ + Phosphatidylglycerol ditetradec-7-enoyl  (cytosol)

10. Phosphatidylglycerol synthase (n-C16:0), EC 2.7.8.5
   Glycerol-3-phosphate + CDP-1,2-dihexadecanoylglycerol -> CMP + Phosphatidylglycerophosphate dihexadecanoyl  (cytosol)
   Genes: EABAIN_10965

11. phosphatidylglycerol phosphate phosphatase (n-C16:0), EC 3.1.3.27
   H2O + Phosphatidylglycerophosphate dihexadecanoyl -> Phosphate + H+ + Phosphatidylglycerol dihexadecanoyl  (cytosol)

12. Phosphatidylglycerol synthase (n-C16:1), EC 2.7.8.5
   Glycerol-3-phosphate + CDP-1,2-dihexadec-9-enoylglycerol -> CMP + Phosphatidylglycerophosphate dihexadec-9-enoyl  (cytosol)
   Genes: EABAIN_10965

13. phosphatidylglycerol phosphate phosphatase (n-C16:1), EC 3.1.3.27
   H2O + Phosphatidylglycerophosphate dihexadec-9-enoyl -> Phosphate + H+ + Phosphatidylglycerol dihexadec-9-enoyl  (cytosol)

14. Phosphatidylglycerol synthase (n-C18:0), EC 2.7.8.5
   Glycerol-3-phosphate + CDP-1,2-dioctadecanoylglycerol -> CMP + Phosphatidylglycerophosphate dioctadecanoyl  (cytosol)
   Genes: EABAIN_10965

15. phosphatidylglycerol phosphate phosphatase (n-C18:0), EC 3.1.3.27
   H2O + Phosphatidylglycerophosphate dioctadecanoyl -> Phosphate + H+ + Phosphatidylglycerol dioctadecanoyl  (cytosol)

16. Phosphatidylglycerol synthase (n-C18:1), EC 2.7.8.5
   Glycerol-3-phosphate + CDP-1,2-dioctadec-11-enoylglycerol -> CMP + Phosphatidylglycerophosphate dioctadec-11-enoyl  (cytosol)
   Genes: EABAIN_10965

17. phosphatidylglycerol phosphate phosphatase (n-C18:1), EC 3.1.3.27
   H2O + Phosphatidylglycerophosphate dioctadec-11-enoyl -> Phosphate + H+ + Phosphatidylglycerol dioctadec-11-enoyl  (cytosol)

18. isoheptadecanoyl-CDPdiacylglycerol:sn-glycerol-3-phosphate 3-phosphatidyltransferase, EC 2.7.8.5
   Glycerol-3-phosphate + CDP-1,2-diisoheptadecanoylglycerol <-> CMP + Diisoheptadecanoylphosphatidylglycerophosphate  (cytosol)
   Genes: EABAIN_10965

19. isoheptadecanoyl-Phosphatidylglycerophosphate phosphohydrolase, EC 3.1.3.27
   H2O + Diisoheptadecanoylphosphatidylglycerophosphate -> Phosphate + H+ + Diisoheptadecanoylphosphatidylglycerol  (cytosol)

20. anteisoheptadecanoyl-CDPdiacylglycerol:sn-glycerol-3-phosphate 3-phosphatidyltransferase, EC 2.7.8.5
   Glycerol-3-phosphate + CDP-1,2-dianteisoheptadecanoylglycerol <-> CMP + Dianteisoheptadecanoylphosphatidylglycerophosphate  (cytosol)
   Genes: EABAIN_10965

21. anteisoheptadecanoyl-Phosphatidylglycerophosphate phosphohydrolase, EC 3.1.3.27
   H2O + Dianteisoheptadecanoylphosphatidylglycerophosphate -> Phosphate + H+ + Dianteisoheptadecanoylphosphatidylglycerol  (cytosol)

22. isotetradecanoyl-CDPdiacylglycerol:sn-glycerol-3-phosphate 3-phosphatidyltransferase, EC 2.7.8.5
   Glycerol-3-phosphate + CDP-1,2-diisotetradecanoylglycerol <-> CMP + Diisotetradecanoylphosphatidylglycerophosphate  (cytosol)
   Genes: EABAIN_10965

23. isotetradecanoyl-Phosphatidylglycerophosphate phosphohydrolase, EC 3.1.3.27
   H2O + Diisotetradecanoylphosphatidylglycerophosphate -> Phosphate + H+ + Diisotetradecanoylphosphatidylglycerol  (cytosol)

24. isopentadecanoyl-CDPdiacylglycerol:sn-glycerol-3-phosphate 3-phosphatidyltransferase, EC 2.7.8.5
   Glycerol-3-phosphate + CDP-1,2-diisopentadecanoylglycerol <-> CMP + Diisopentadecanoylphosphatidylglycerophosphate  (cytosol)
   Genes: EABAIN_10965

25. isopentadecanoyl-Phosphatidylglycerophosphate phosphohydrolase, EC 3.1.3.27
   H2O + Diisopentadecanoylphosphatidylglycerophosphate -> Phosphate + H+ + Diisopentadecanoylphosphatidylglycerol  (cytosol)

26. anteisopentadecanoyl-CDPdiacylglycerol:sn-glycerol-3-phosphate 3-phosphatidyltransferase, EC 2.7.8.5
   Glycerol-3-phosphate + CDP-1,2-dianteisopentadecanoylglycerol <-> CMP + Dianteisopentadecanoylphosphatidylglycerophosphate  (cytosol)
   Genes: EABAIN_10965

27. anteisopentadecanoyl-Phosphatidylglycerophosphate phosphohydrolase, EC 3.1.3.27
   H2O + Dianteisopentadecanoylphosphatidylglycerophosphate -> Phosphate + H+ + Dianteisopentadecanoylphosphatidylglycerol  (cytosol)

28. isohexadecanoyl-CDPdiacylglycerol:sn-glycerol-3-phosphate 3-phosphatidyltransferase, EC 2.7.8.5
   Glycerol-3-phosphate + CDP-1,2-diisohexadecanoylglycerol <-> CMP + Diisohexadecanoylphosphatidylglycerophosphate  (cytosol)
   Genes: EABAIN_10965

29. isohexadecanoyl-Phosphatidylglycerophosphate phosphohydrolase, EC 3.1.3.27
   H2O + Diisohexadecanoylphosphatidylglycerophosphate -> Phosphate + H+ + Diisohexadecanoylphosphatidylglycerol  (cytosol)

30. PGP phosphatase, EC 3.1.3.27
   H2O + phosphatidylglycerolphosphate (1-oleoyl, 2-palmitoyl) -> Phosphate + (2S)-2,3-dihydroxypropyl (2R)-2-(hexadecanoyloxy)-3-[(9Z)-octadec-9-enoyloxy]propyl phosphate  (cytosol)

31. phosphatidylglycerol phosphatase, EC 3.1.3.27
   H2O + phosphatidylglycerolphosphate (1,2-di-stearoyl) -> Phosphate + phosphatidylglycerol (dioctadecanoyl, n-C18:0)  (cytosol)

32. phosphatidylglycerol phosphatase, EC 3.1.3.27
   H2O + 1,2-dipalmitoyl-phosphatidylglycerol-phosphate -> Phosphate + (2R)-2,3-bis(hexadecanoyloxy)propyl (2S)-2,3-dihydroxypropyl phosphate  (cytosol)

33. phosphatidylglycerol phosphatase, EC 3.1.3.27
   H2O + Phosphatidylglycerophosphate (dihexadec-9-enoyl, n-C16:1) -> Phosphate + phosphatidylglycerol (dihexadec-9-enoyl, n-C16:1)  (cytosol)